output_orthofinder_from_UTI89 (PaulineGHG/aucomana): purine nucleobases degradation I (anaerobic)
Organism: an organism or community that the file does not name
4 reactions and 14 genes.

reaction | equation | compartment | EC | gene rule | PMID
acetate kinase | ATP + acetate <-> ADP + acetyl phosphate | cytosol | - | (SF3155) or (SF2372) | -
5,10-methylene-tetrahydrofolate dehydrogenase; 5,10-methylene-tetrahydrofolate cyclohydrolase | a 5,10-methenyltetrahydrofolate + H2O <-> an N10-formyltetrahydrofolate + H+ | cytosol | - | SF0460 | -
formyltetrahydrofolate deformylase | an N10-formyltetrahydrofolate + H2O -> a tetrahydrofolate + formate + H+ | cytosol | - | SF1232 | -
FocA formate FNT transporter | formate + NAD+ <-> CO2 + NADH | cytosol | - | (SF0975) or (SF3617) or (SF1750) or (SF1751) or (SF3969) or (SF1538) or (SF0899) or (SF3971) or (SF1749) or (SF3968) | -